Organism: Rattus norvegicus
Category: Metabolic

Summary
A triglyceride (TG, triacylglycerol, TAG, or triacylglyceride) is an ester derived from glycerol and three fatty acids. Triglycerides are the main constituents of body fat in humans and other animals, as well as vegetable fat. They are also present in the blood to enable the bidirectional transference of adipose fat and blood glucose from the liver, and are a major component of human skin oils (Wikipedia). De novo biosynthesis of triglycerides is also known as the phosphatidic acid pathway, and it is mainly associated with the liver and adipose tissue. All membrane-localized enzymes are coloured dark green in the image. First, dihydroxyacetone phosphate (or glycerone phosphate) from glycolysis is used by the cytosolic enzyme glycerol-3-phosphate dehydrogenase [NAD(+)] to synthesize sn-glycerol 3-phosphate. Second, the mitochondrial outer membrane enzyme glycerol-3-phosphate acyltransferase esterifies an acyl-group to the sn-1 position of sn-glycerol 3-phosphate to form 1-acyl-sn-glycerol 3-phosphate (lysophosphatidic acid or LPA). The next three steps are localized to the endoplasmic reticulum membrane. The enzyme 1-acyl-sn-glycerol-3-phosphate acyltransferase converts LPA into phosphatidic acid (1,2-diacyl-sn-glycerol 3-phosphate) by esterifying an acyl-group to the sn-2 position of the glycerol backbone. Next, magnesium-dependent phosphatidate phosphatase catalyzes the conversion of phosphatidic acid into diacylglycerol. Last, the enzyme diacylglycerol O-acyltransferase synthesizes triacylglycerol from diacylglycerol and a fatty acyl-CoA.

Reactions
1. NADH + Dihydroxyacetone phosphate + Hydrogen Ion => NAD + Glycerol 3-phosphate; catalysed by Glycerol-3-phosphate dehydrogenase [NAD(+)], cytoplasmic (Gpd1l)
2. Docosanoyl-CoA + Glycerol 3-phosphate => Coenzyme A + LPA(22:0/0:0); catalysed by Glycerol-3-phosphate acyltransferase 2, mitochondrial (Gpat2)
3. Transport: LPA(22:0/0:0) [Mitochondrial Outer Membrane] => LPA(22:0/0:0) [Endoplasmic Reticulum Membrane]
4. Octanoyl-CoA + LPA(22:0/0:0) => Coenzyme A + PA(22:0/8:0); catalysed by 1-acylglycerol-3-phosphate O-acyltransferase 1
5. Water + PA(22:0/8:0) => DG(22:0/8:0/0:0) + Phosphate; catalysed by Lipin 2
6. DG(22:0/8:0/0:0) + Isoheptadecanoyl-CoA => Coenzyme A + TG(22:0/8:0/i-17:0); catalysed by Diacylglycerol O-acyltransferase (Dgat1)

Linked pathways
Glycolysis via Dihydroxyacetone phosphate

Proteins
Glycerol-3-phosphate dehydrogenase [NAD(+)] (Gpd1l, D3ZAP9); Glycerol-3-phosphate acyltransferase 2, mitochondrial (Gpat2, D3ZI76); 1-acylglycerol-3-phosphate O-acyltransferase 1; Lipin 2; Diacylglycerol O-acyltransferase 1 (Dgat1, Q9ERM3)

Metabolites
Coenzyme A; DG(22:0/8:0/0:0); Dihydroxyacetone phosphate; Docosanoyl-CoA; Glycerol 3-phosphate; Hydrogen Ion; Isoheptadecanoyl-CoA; LPA(22:0/0:0); NAD; NADH; Octanoyl-CoA; PA(22:0/8:0); Phosphate; TG(22:0/8:0/i-17:0); Water

Pathway: De Novo Triacylglycerol Biosynthesis TG(22:0/8:0/i-17:0) (SMP0106199, PW107240)